One subsystem of filtered-Reactions.tbl (DriesClose/Validation-PaRMMoSaHN), a genome-scale metabolic model of an organism or community that the file does not name: 13 reactions and 4 genes.

- H+ + NADH + Menaquinone 7 => NAD + mql7 in the cytosol. quinone reductase (EC 7.1.1.2, 1.6.5.3), encoded by EABAIN_00225 or EABAIN_01915.
- H+ + NADH + Q => NAD + QH2 in the cytosol. NADH:ubiquinone oxidoreductase (EC 7.1.1.2, 1.6.5.3), encoded by EABAIN_01915 or EABAIN_04430 or EABAIN_04435.
- 5 H+ [cytosol] + NADH [cytosol] + Ubiquinone-8 [cytosol] <=> NAD [cytosol] + 4 H+ [extracellular space] + Ubiquinol-8 [cytosol]. NADH dehydrogenase (ubiquinone-8 & 3 protons) (periplasm) (EC 7.1.1.2, 1.6.5.3), encoded by EABAIN_01915.
- H+ + NADH + Ubiquinone-8 => NAD + Ubiquinol-8 in the cytosol. dihydronicotinamide adenine dinucleotide-coenzyme Q reductase (EC 7.1.1.2, 1.6.5.3), encoded by EABAIN_01915.
- H+ + NADH + Ubiquinone-6 => NAD + Ubiquinol-6 in the cytosol. Complex I dehydrogenase (EC 7.1.1.2, 1.6.5.3), encoded by EABAIN_01915.
- 5 H+ [cytosol] + NADH [cytosol] + Menaquinone 7 [cytosol] => NAD [cytosol] + 4 H+ [extracellular space] + mql7 [cytosol]. NADH dehydrogenase (menaquinone-7 & 4 protons) (EC 7.1.1.2, 1.6.5.3), encoded by EABAIN_01915.
- 5 H+ [cytosol] + NADH [cytosol] + methylmenaquinone 7 [cytosol] <=> NAD [cytosol] + 4 H+ [extracellular space] + methymenaquinol 7 [cytosol]. NADH dehydrogenase (methylmenaquinone-7 & 4 protons) (EC 7.1.1.2, 1.6.5.3), encoded by EABAIN_01915.
- H+ + NADH + Menaquinone 8 => NAD + Menaquinol 8 in the cytosol. NADH dehydrogenase (menaquinone-8 & 0 protons) (EC 7.1.1.2, 1.6.5.3), encoded by EABAIN_01915.
- NAD [cytosol] + 3 H+ [extracellular space] + Menaquinol 8 [cytosol] => 4 H+ [cytosol] + NADH [cytosol] + Menaquinone 8 [cytosol]. NADH dehydrogenase (menaquinone-8 & 3 protons) (periplasm) (EC 7.1.1.2, 1.6.5.3), encoded by EABAIN_01915.
- 3 H+ [cytosol] + NADH [cytosol] + Menaquinone 8 [cytosol] => NAD [cytosol] + 2 H+ [extracellular space] + Menaquinol 8 [cytosol]. NADH dehydrogenase (menaquinone-8 & 2 protons) (EC 7.1.1.2, 1.6.5.3), encoded by EABAIN_01915.
- NAD [cytosol] + 3 H+ [extracellular space] + 2-Demethylmenaquinol 8 [cytosol] => 4 H+ [cytosol] + NADH [cytosol] + 2-Demethylmenaquinone 8 [cytosol]. NADH dehydrogenase (demethylmenaquinone-8 & 3 protons) (periplasm) (EC 7.1.1.2, 1.6.5.3), encoded by EABAIN_01915.
- H+ + NADH + 2-Demethylmenaquinone 8 => NAD + 2-Demethylmenaquinol 8 in the cytosol. quinone reductase (EC 7.1.1.2, 1.6.5.3), encoded by EABAIN_00225 or EABAIN_01915.
- 3.8 H+ [cytosol] + NADH [cytosol] + 2-Demethylmenaquinone 8 [cytosol] => NAD [cytosol] + 2.8 H+ [extracellular space] + 2-Demethylmenaquinol 8 [cytosol]. NADH dehydrogenase (demethylmenaquinone-8 & 2.8 protons) (EC 7.1.1.2, 1.6.5.3), encoded by EABAIN_01915.

Subsystem: aerobic respiration III (alternative oxidase pathway)